Organism: Saccharomyces cerevisiae S288C
Source: YMDB

Proteins:
Probable 1-acyl-sn-glycerol-3-phosphate acyltransferase (SLC1, YDL052C, P33333); Glycerol-3-phosphate O-acyltransferase 1 (GPT1, YBL011W, P32784); Glycerol-3-phosphate O-acyltransferase 2 (GPT2, YKR067W, P36148); Lysophospholipid acyltransferase (ALE1, YOR175C, Q08548); CDP-diacylglycerol--glycerol-3-phosphate 3-phosphatidyltransferase (PGS1, YCL004W, P25578); Phosphatidate cytidylyltransferase (CDS1, YBR029C, P38221); Cardiolipin synthase (CRD1, YDL142C, Q07560); Lipase 5 (TGL5, YOR081C, Q12043); Lipase 4 (TGL4, YKR089C, P36165); Phosphatidylglycerophosphatase GEP4, mitochondrial (GEP4, YHR100C, P38812); Taz1p (N1NWI7); Cld1p (N1P9W4); Mitochondrial distribution and morphology protein 35 (MDM35, YKL053C-A, O60200); Mitochondrial distribution and morphology protein 10 (MDM10, YAL010C, P18409); Maintenance of mitochondrial morphology protein 1 (MMM1, YLL006W, P41800); Mitochondrial distribution and morphology protein 34 (MDM34, YGL219C, P53083); Phosphatidate cytidylyltransferase, mitochondrial (TAM41, YGR046W, P53230); Protein UPS1, mitochondrial (UPS1, YLR193C, Q05776); Lysophosphatidic acid:oleoyl-CoA acyltransferase 1 (LOA1, YPR139C, Q06508); Mitochondrial distribution and morphology protein 12 (MDM12, YOL009C, Q92328)

Metabolites:
Coenzyme A; Glycerol 3-phosphate; Pyrophosphate; LPA(16:0/0:0); Cytidine triphosphate; Palmityl-CoA; Dihydroxyacetone phosphate; Cytidine monophosphate; NADPH; NADP; hexadec-2-enoyl-CoA; palmitoyl-CoA; hydron; water; phosphate; PA(16:0/16:1(9Z)); CL(12:0/12:0/16:1(9Z)/26:0); 1-MLCL(0:0/12:0/12:0/16:1(9Z)); 2-MLCL(12:0/12:0/16:1(9Z)/0:0); CDP-DG(12:0/12:0); CDP-DG(16:1(9Z)/26:0); PA(12:0/12:0); PG(12:0/12:0); Glycerone phosphate; PGP(12:0/12:0)

Reactions of these enzymes among the pathway's metabolites:
1. PA(12:0/12:0) + Hydrogen Ion + Cytidine triphosphate => Pyrophosphate + CDP-DG(12:0/12:0); enzyme: Phosphatidate cytidylyltransferase (CDS1), Phosphatidate cytidylyltransferase, mitochondrial (TAM41)
2. CDP-DG(12:0/12:0) + Glycerol 3-phosphate => PGP(12:0/12:0) + Hydrogen Ion + Cytidine monophosphate; enzyme: CDP-diacylglycerol--glycerol-3-phosphate 3-phosphatidyltransferase (PGS1)
3. PGP(12:0/12:0) + Water => Phosphate + PG(12:0/12:0); enzyme: Phosphatidylglycerophosphatase GEP4, mitochondrial (GEP4)
4. PG(12:0/12:0) + CDP-DG(16:1(9Z)/26:0) => Cytidine monophosphate + Hydrogen Ion + CL(12:0/12:0/16:1(9Z)/26:0); enzyme: Cardiolipin synthase (CRD1)
5. CL(12:0/12:0/16:1(9Z)/26:0) => 1-MLCL(0:0/12:0/12:0/16:1(9Z)); enzyme: Cld1p (N1P9W4)
6. 2-MLCL(12:0/12:0/16:1(9Z)/0:0) => CL(12:0/12:0/16:1(9Z)/26:0); enzyme: Taz1p (N1NWI7)

Pathway: Cardiolipin Biosynthesis CL(12:0/12:0/16:1(9Z)/26:0) (PW005995)